AGORA2 Helicobacter pylori Hp A 14: CoA synthesis
Organism: Helicobacter pylori Hp A 14
11 reactions and 10 genes.
Reactions are grouped by the subsystem they have in other AGORA2 strains.

1. acyl-carrier protein synthase (ACPS1), EC 2.7.8.7
   apoprotein + CoA => acyl carrier protein + H+ + adenosine 3,5-bismonophosphate(4-)  (cytoplasm)
   Genes: AYS46_RS02480

2. 3-methyl-2-oxobutanoate hydroxymethyltransferase (MOHMT), EC 2.1.2.11
   3-methyl-2-oxobutanoate + H2O + 5,10-Methylenetetrahydrofolate => 2-Dehydropantoate + 5,6,7,8-Tetrahydrofolate  (cytoplasm)
   Genes: 992054.3.368.peg

3. 2 dehydropantoate 2 reductase (DPRr), EC 1.1.1.169
   2-Dehydropantoate + H+ + NADPH <=> NADP+ + (R)-Pantoate  (cytoplasm)
   Genes: WP_001207753.1 or AYS46_RS01455

4. pantothenate synthase (PANTS), EC 6.3.2.1
   beta-alanine + ATP + (R)-Pantoate => AMP + H+ + (R)-Pantothenate + Diphosphate  (cytoplasm)
   Genes: 992054.3.1552.peg

5. Pantothenate Kinase (PNTK), EC 2.7.1.33
   ATP + (R)-Pantothenate => D-4-Phosphopantothenate + ADP + H+  (cytoplasm)
   Genes: 992054.3.464_9.peg

6. Phosphopantothenate-Cysteine Ligase (PPNCL3), EC 6.3.2.-, 6.3.2.5
   D-4-Phosphopantothenate + ATP + L-cysteine => N-((R)-4-Phosphopantothenoyl)-L-cysteine + AMP + H+ + Diphosphate  (cytoplasm)
   Genes: AYS46_RS02310

7. Phosphopantothenoylcysteine Decarboxylase (PPCDC), EC 4.1.1.36
   N-((R)-4-Phosphopantothenoyl)-L-cysteine + H+ => CO2 + Pantetheine 4-phosphate  (cytoplasm)
   Genes: 992054.3.486.peg

8. Phosphopantetheine Adenylyltransferase (Ec 2.7.7.3) (PTPAT)
   ATP + H+ + Pantetheine 4-phosphate => Dephospho-CoA + Diphosphate  (cytoplasm)
   Genes: 992054.3.1404_15.peg

9. Dephospho Coenzyme A Kinase (DPCOAK), EC 2.7.1.24
   ATP + Dephospho-CoA => ADP + CoA + H+  (cytoplasm)
   Genes: 992054.3.495_12.peg

10. ATP:Pantothenate 4-Phosphotransferase (r0578), EC 2.7.1.33
   ATP + pantetheine <=> ADP + H+ + Pantetheine 4-phosphate  (cytoplasm)
   Genes: 992054.3.464_9.peg

11. (R)-4-Phosphopantothenate:L-Cysteine Ligase Ec:6.3.2.5 (r0671)
   D-4-Phosphopantothenate + CTP + L-cysteine => N-((R)-4-Phosphopantothenoyl)-L-cysteine + CMP + H+ + Diphosphate  (cytoplasm)
   Genes: 992054.3.486.peg

Genes: AYS46_RS02480, 992054.3.495_12.peg, WP_001207753.1, AYS46_RS01455, 992054.3.368.peg, 992054.3.1552.peg, 992054.3.464_9.peg, 992054.3.486.peg, AYS46_RS02310, 992054.3.1404_15.peg